Nucleotide interconversion in Staphylococcus aureus M1291
Subsystem of AGORA2 Staphylococcus aureus M1291, a genome-scale metabolic model of Staphylococcus aureus M1291, version 2.01. It holds 67 reactions and 30 genes.

1. 2,3-Cyclic UMP 3-nucleotidohydrolase (23PDE2), EC 3.1.4.16
   2,3-cyclic UMP(1-) + H2O -> 3-UMP(2-) + H+  (cytosol)
   Genes: U7M_RS08480 or U7M_RS04490
   MetaNetX MNXR34

2. 2,3-Cyclic CMP 3-nucleotidohydrolase (23PDE4), EC 3.1.4.16
   2,3-Cyclic CMP + H2O -> 3-cmp + H+  (cytosol)
   Genes: U7M_RS08480 or U7M_RS04490
   MetaNetX MNXR35

3. 2,3-Cyclic AMP 3-nucleotidohydrolase (23PDE7), EC 3.1.4.16
   2,3-Cyclic AMP + H2O -> 3-AMP(2-) + H+  (cytosol)
   Genes: U7M_RS04490 or U7M_RS08480
   MetaNetX MNXR36

4. 2,3-Cyclic GMP 3-nucleotidohydrolase (23PDE9), EC 3.1.4.16
   2,3-Cyclic GMP + H2O -> 3-GMP + H+  (cytosol)
   Genes: U7M_RS04490 or U7M_RS08480
   MetaNetX MNXR37

5. Adenylate Kinase (ADK1), EC 2.7.4.3
   AMP + ATP <-> 2 ADP  (cytosol)
   Genes: 1158484.3.2110_17.peg
   Rhea 12976; KEGG R00127; MetaNetX MNXR95450

6. adenylate kinase (Inorganic triphosphate) (ADK2), EC 2.7.4.3
   AMP + triphosphate(5-) <-> ADP + Diphosphate  (cytosol)
   Genes: U7M_RS14665
   MetaNetX MNXR480

7. Adentylate Kinase (GTP) (ADK3), EC 2.7.4.10, 2.7.4.4
   AMP + GTP <-> ADP + GDP  (cytosol)
   Genes: 1158484.3.2110_17.peg
   MetaNetX MNXR95452

8. Adenylate Cyclase (ADNCYC), EC 4.6.1.1
   ATP -> 3,5-cyclic AMP(1-) + Diphosphate  (cytosol)
   Genes: U7M_RS08380 or U7M_RS08380
   Rhea 15392; KEGG R00089; MetaNetX MNXR95444

9. ADPribose Diphosphatase (ADPRDP), EC 3.6.1.13
   ADPribose + H2O -> AMP + 2 H+ + alpha-D-Ribose 5-phosphate  (cytosol)
   Genes: U7M_RS10975
   MetaNetX MNXR95480

10. 3, 5-Bisphosphate Nucleotidase (BPNT), EC 3.1.3.7, 3.1.3.97
   H2O + adenosine 3,5-bismonophosphate(4-) -> AMP + phosphate  (cytosol)
   Rhea 10043; KEGG R00188; MetaNetX MNXR96321

11. ATPcytidine 5-Phosphotransferase (CYTDK1), EC 2.7.1.213, 2.7.1.48
   ATP + Cytidine -> ADP + CMP + H+  (cytosol)
   Genes: U7M_RS11555
   Rhea 24677; KEGG R00513; MetaNetX MNXR97041

12. cytidine kinase (GTP) (CYTDK2), EC 2.7.1.213, 2.7.1.48
   Cytidine + GTP -> CMP + GDP + H+  (cytosol)
   Genes: U7M_RS11555
   Rhea 28165; KEGG R00517; MetaNetX MNXR97042

13. Cytidylate Kinase (CMP) (CYTK1), EC 2.7.4.14, 2.7.4.25
   ATP + CMP <-> ADP + CDP  (cytosol)
   Genes: U7M_RS10865
   Rhea 11603; KEGG R00512; MetaNetX MNXR97047

14. adenylate kinase (CTP) (ADK5)
   AMP + CTP <-> ADP + CDP  (cytosol)
   Genes: 1158484.3.2110_17.peg

15. Nucleoside-Diphosphate Kinase (ATP:CDP) (NDPK3), EC 2.7.4.6
   ATP + CDP <-> ADP + CTP  (cytosol)
   Genes: U7M_RS10825
   Rhea 25240; KEGG R00570; MetaNetX MNXR101936

16. ribonucleoside-triphosphate reductase (CTP) (RNTR3), EC 1.17.4.2
   CTP + Reduced thioredoxin -> dCTP + H2O + Oxidized thioredoxin  (cytosol)
   Genes: U7M_RS16560
   KEGG R02022; MetaNetX MNXR104076

17. adenylate kinase (dCTP) (ADK8)
   AMP + dCTP <-> ADP + dCDP  (cytosol)
   Genes: 1158484.3.2110_17.peg

18. Cytidylate Kinase (dCMP) (CYTK2), EC 2.7.4.13, 2.7.4.14, 2.7.4.25
   ATP + dCMP <-> ADP + dCDP  (cytosol)
   Genes: U7M_RS10865
   Rhea 25097; KEGG R01665; MetaNetX MNXR97053

19. Nucleoside-Diphosphate Kinase (ATP:dCDP) (NDPK7), EC 2.7.4.6
   ATP + dCDP <-> ADP + dCTP  (cytosol)
   Genes: U7M_RS10825
   Rhea 27681; KEGG R02326; MetaNetX MNXR101939

20. Ribonucleoside-Diphosphate Reductase (CDP) (RNDR3), EC 1.17.4.1
   CDP + Reduced thioredoxin -> dCDP + H2O + Oxidized thioredoxin  (cytosol)
   Genes: U7M_RS07320 and U7M_RS07310 and U7M_RS07315
   KEGG R02024; MetaNetX MNXR104064

21. Deoxyuridine Kinase (ATP:Deoxyuridine) (DURIK1), EC 2.7.1.145, 2.7.1.21
   ATP + Deoxyuridine -> ADP + dUMP + H+  (cytosol)
   Genes: U7M_RS14125
   Rhea 28209; KEGG R02099; MetaNetX MNXR97817

22. Thymidylate Synthase (TMDS), EC 2.1.1.45
   dUMP + 5,10-Methylenetetrahydrofolate -> 7,8-Dihydrofolate + dTMP  (cytosol)
   Genes: 1158484.3.1325_20.peg
   KEGG R02101; MetaNetX MNXR104889

23. DTMP Kinase (DTMPK), EC 2.7.4.12, 2.7.4.13, 2.7.4.9
   ATP + dTMP -> ADP + dTDP  (cytosol)
   Genes: U7M_RS06015
   Rhea 13520; KEGG R02094; MetaNetX MNXR97804

24. adenylate kinase (dTTP) (ADK10)
   AMP + dTTP <-> ADP + dTDP  (cytosol)
   Genes: 1158484.3.2110_17.peg

25. Nucleoside-Diphosphate Kinase (ATP:dTDP) (NDPK4), EC 2.7.4.6
   ATP + dTDP <-> ADP + dTTP  (cytosol)
   Genes: U7M_RS10825
   Rhea 27685; KEGG R02093; MetaNetX MNXR101937

26. Deoxyuridine Phosphorylase (DURIPP), EC 2.4.2.1, 2.4.2.2, 2.4.2.3, 2.4.2.4
   Deoxyuridine + phosphate <-> 2-Deoxy-D-ribose 1-phosphate + uracil  (cytosol)
   Genes: (U7M_RS14220 or U7M_RS04445) or U7M_RS14210
   Rhea 22827; KEGG R02484; MetaNetX MNXR97818

27. Inosine hydrolase (INSH), EC 3.2.2.8
   H2O + Inosine -> Hypoxanthine + D-ribose  (cytosol)
   Genes: U7M_RS04965
   MetaNetX MNXR69281

28. Nucleoside-Diphosphate Kinase (ATP:GDP) (NDPK1), EC 2.7.4.6
   ATP + GDP <-> ADP + GTP  (cytosol)
   Genes: U7M_RS10825
   Rhea 27689; KEGG R00330; MetaNetX MNXR96119

29. Nucleoside-Diphosphate Kinase (ATP:UDP) (NDPK2), EC 2.7.4.6
   ATP + UDP <-> ADP + UTP  (cytosol)
   Genes: 1158484.3.1365_16.peg
   Rhea 25101; KEGG R00156; MetaNetX MNXR101935

30. CTP Synthase (NH3) (CTPS1), EC 6.3.4.2
   ATP + Ammonium + UTP -> ADP + CTP + 2 H+ + phosphate  (cytosol)
   Genes: U7M_RS14165
   Rhea 16600; KEGG R00571; MetaNetX MNXR96944

31. UTPcytidine 5-phosphotransferase (CYTDK4), EC 2.7.1.48
   Cytidine + UTP -> CMP + H+ + UDP  (cytosol)
   Genes: U7M_RS11555
   MetaNetX MNXR73672

32. ribonucleoside-triphosphate reductase (UTP) (RNTR4), EC 1.17.4.2
   Reduced thioredoxin + UTP -> dUTP + H2O + Oxidized thioredoxin  (cytosol)
   Genes: U7M_RS16560
   KEGG R02023; MetaNetX MNXR104079

33. adenylate kinase (dUTP) (ADK11)
   AMP + dUTP <-> ADP + dUDP  (cytosol)
   Genes: 1158484.3.2110_17.peg

34. Nucleoside-Diphosphate Kinase (ATP:dUDP) (NDPK6), EC 2.7.4.6
   ATP + dUDP <-> ADP + dUTP  (cytosol)
   Genes: U7M_RS10825
   Rhea 28585; KEGG R02331; MetaNetX MNXR101938

35. Uridine triphosphate:AMP phosphotransferase (UTPATPT), EC 2.7.4.10
   AMP + UTP <-> ADP + UDP  (cytosol)
   Genes: 1158484.3.2110_17.peg
   MetaNetX MNXR73615

36. 5-Nucleotidase (AMP) (NTD7), EC 3.1.3.5
   AMP + H2O -> Adenosine + phosphate  (cytosol)
   Genes: U7M_RS17160
   Rhea 29378; KEGG R00183; MetaNetX MNXR102037

37. Purine-Nucleoside Phosphorylase (Adenosine) (PUNP1), EC 2.4.2.1
   Adenosine + phosphate <-> Adenine + alpha-D-Ribose 1-phosphate  (cytosol)
   Genes: U7M_RS04445 or U7M_RS14220
   Rhea 27645; KEGG R01561; MetaNetX MNXR103343

38. Purine-Nucleoside Phosphorylase (Xanthosine) (PUNP7), EC 2.4.2.-, 2.4.2.1
   phosphate + xanthosine <-> alpha-D-Ribose 1-phosphate + Xanthine  (cytosol)
   Genes: U7M_RS14220 or U7M_RS04445
   Rhea 27641; KEGG R02297; MetaNetX MNXR103349

39. Ribonucleoside-Diphosphate Reductase (ADP) (RNDR1), EC 1.17.4.1
   ADP + Reduced thioredoxin -> dADP + H2O + Oxidized thioredoxin  (cytosol)
   Genes: U7M_RS07315 and U7M_RS07320 and U7M_RS07310
   KEGG R02017; MetaNetX MNXR104060

40. adenylate kinase (dATP) (ADK7)
   AMP + dATP <-> ADP + dADP  (cytosol)
   Genes: 1158484.3.2110_17.peg

41. guanylate kinase (GMPdATP) (GK2), EC 2.7.4.8
   dATP + GMP <-> dADP + GDP  (cytosol)
   Genes: U7M_RS09550
   MetaNetX MNXR69139

42. Nucleoside-Diphosphate Kinase (ATP:dADP) (NDPK8), EC 2.7.4.6
   ATP + dADP <-> ADP + dATP  (cytosol)
   Genes: U7M_RS10825
   Rhea 27677; KEGG R01137; MetaNetX MNXR101940

43. ATP:AMP Phosphotransferase Ec:2.7.4.11 (r0345)
   ATP + dAMP(2-) <-> ADP + dADP  (cytosol)
   Genes: U7M_RS14665
   MetaNetX MNXR68634

44. Ribonucleoside-Diphosphate Reductase (GDP) (RNDR2), EC 1.17.4.1
   GDP + Reduced thioredoxin -> dGDP + H2O + Oxidized thioredoxin  (cytosol)
   Genes: U7M_RS07315 and U7M_RS07320 and U7M_RS07310
   KEGG R02019; MetaNetX MNXR104062

45. adenylate kinase (dGTP) (ADK9)
   AMP + dGTP <-> ADP + dGDP  (cytosol)
   Genes: 1158484.3.2110_17.peg

46. Deoxyguanylate Kinase (dGMP:ATP) (DGK1), EC 2.7.4.12, 2.7.4.13, 2.7.4.8
   ATP + dGMP <-> ADP + dGDP  (cytosol)
   Genes: U7M_RS09550
   Rhea 12700; KEGG R02090; MetaNetX MNXR97320

47. Nucleoside-Diphosphate Kinase (ATP:dGDP) (NDPK5), EC 2.7.4.6
   ATP + dGDP <-> ADP + dGTP  (cytosol)
   Genes: U7M_RS10825
   Rhea 27693; KEGG R01857; MetaNetX MNXR96118

48. Ribonucleoside-Diphosphate Reductase (UDP) (RNDR4), EC 1.17.4.1
   Reduced thioredoxin + UDP -> dUDP + H2O + Oxidized thioredoxin  (cytosol)
   Genes: U7M_RS07310 and U7M_RS07320 and U7M_RS07315
   KEGG R02018; MetaNetX MNXR104066

49. ribonucleoside-triphosphate reductase (ATP) (RNTR1), EC 1.17.4.2
   ATP + Reduced thioredoxin -> dATP + H2O + Oxidized thioredoxin  (cytosol)
   Genes: U7M_RS16560
   KEGG R02014; MetaNetX MNXR104070

50. ribonucleoside-triphosphate reductase (GTP) (RNTR2), EC 1.17.4.2
   GTP + Reduced thioredoxin -> dGTP + H2O + Oxidized thioredoxin  (cytosol)
   Genes: U7M_RS16560
   KEGG R02020; MetaNetX MNXR104073

51. Thymidine Kinase (ATP:Thymidine) (TMDK1), EC 2.7.1.145, 2.7.1.21
   ATP + Thymidine -> ADP + dTMP + H+  (cytosol)
   Genes: U7M_RS14125
   KEGG R01567; MetaNetX MNXR104885

52. uridylate kinase (UMP) (URIDK1), EC 2.7.4.22
   ATP + UMP -> ADP + UDP  (cytosol)

53. Adenylosuccinate Synthase (ADSS), EC 6.3.4.4
   L-aspartate + GTP + IMP -> N6-(1,2-Dicarboxyethyl)-AMP + GDP + 2 H+ + phosphate  (cytosol)
   Genes: 1158484.3.2607.peg
   Rhea 15756; KEGG R01135; MetaNetX MNXR95495

54. ITPcytidine 5-phosphotransferase (CYTDK3), EC 2.7.4.14
   Cytidine + ITP(3-) -> CMP + H+ + IDP(3-)  (cytosol)
   Genes: U7M_RS10865
   MetaNetX MNXR73711

55. Nucleoside-Diphosphate Kinase (ATP:IDP) (NDPK9), EC 2.7.4.6
   ATP + IDP(3-) <-> ADP + ITP(3-)  (cytosol)
   Genes: U7M_RS10825
   Rhea 30350; KEGG R00722; MetaNetX MNXR101941

56. Deoxyadenosine Kinase (DADNK), EC 2.7.1.145, 2.7.1.74, 2.7.1.76
   ATP + 2-deoxyadenosine -> ADP + dAMP(2-) + H+  (cytosol)
   Genes: (U7M_RS06450 or U7M_RS06455) and (U7M_RS06450 or U7M_RS06455)
   Rhea 23455; KEGG R02089; MetaNetX MNXR97079

57. 5-Nucleotidase (dAMP) (NTD6), EC 3.1.3.5, 3.1.3.89
   dAMP(2-) + H2O -> 2-deoxyadenosine + phosphate  (cytosol)
   Genes: U7M_RS17160
   Rhea 29374; KEGG R02088; MetaNetX MNXR102036

58. Guanylate Kinase (GMP:ATP) (GK1), EC 2.7.4.8
   ATP + GMP <-> ADP + GDP  (cytosol)
   Genes: U7M_RS09550
   Rhea 20783; KEGG R00332; MetaNetX MNXR100144

59. GMP Reductase (GMPR), EC 1.7.1.7
   GMP + 2 H+ + NADPH -> IMP + NADP+ + Ammonium  (cytosol)
   Genes: 1158484.3.1237.peg
   Rhea 17188; KEGG R01134; MetaNetX MNXR100382

60. IMP Dehydrogenase (IMPD), EC 1.1.1.205
   H2O + IMP + NAD+ -> H+ + NADH + Xanthosine 5-phosphate  (cytosol)
   Genes: 1158484.3.336_21.peg
   Rhea 11711; KEGG R01130; MetaNetX MNXR100830

61. GMP Synthase (GMPS2), EC 6.3.5.2
   ATP + L-glutamine + H2O + Xanthosine 5-phosphate -> AMP + L-glutamate + GMP + 2 H+ + Diphosphate  (cytosol)
   Genes: 1158484.3.335_17.peg
   Rhea 11683; KEGG R01231; MetaNetX MNXR100384

62. 5-Nucleotidase (GMP) (NTD9), EC 3.1.3.5
   GMP + H2O -> Guanosine + phosphate  (cytosol)
   Genes: U7M_RS17160
   Rhea 27717; KEGG R01227; MetaNetX MNXR100381

63. Guanosine ribohydrolase (GNNUC), EC 3.2.2.1
   Guanosine + H2O -> Guanine + D-ribose  (cytosol)
   Genes: U7M_RS04965
   MetaNetX MNXR69180

64. 5-Nucleotidase (XMP) (NTD10), EC 3.1.3.5
   H2O + Xanthosine 5-phosphate -> phosphate + xanthosine  (cytosol)
   Genes: U7M_RS17160
   Rhea 28533; KEGG R02719; MetaNetX MNXR102029

65. Xanthosine hydrolase (XTSNH), EC 3.2.2.8
   H2O + xanthosine -> D-ribose + Xanthine  (cytosol)
   Genes: U7M_RS04965
   MetaNetX MNXR70077

66. 5-Nucleotidase (dGMP) (NTD8), EC 3.1.3.5, 3.1.3.89
   dGMP + H2O -> Deoxyguanosine + phosphate  (cytosol)
   Genes: U7M_RS17160
   Rhea 29382; KEGG R01968; MetaNetX MNXR102038

67. ATP:Deoxyguanosine 5-Phosphotransferase (r0456), EC 2.7.1.113
   ATP + Deoxyguanosine -> ADP + dGMP + H+  (cytosol)
   Genes: (U7M_RS06450 or U7M_RS06455) and (U7M_RS06450 or U7M_RS06455)
   MetaNetX MNXR1527

Genes: U7M_RS08480, U7M_RS04490, 1158484.3.2110_17.peg, U7M_RS14665, U7M_RS08380, U7M_RS10975, 1158484.3.2607.peg, U7M_RS14165, U7M_RS11555, U7M_RS10865, U7M_RS06450, U7M_RS06455, U7M_RS09550, U7M_RS06015, U7M_RS14125, U7M_RS14220, U7M_RS04445, U7M_RS14210, 1158484.3.1237.peg, 1158484.3.335_17.peg, U7M_RS04965, 1158484.3.336_21.peg, U7M_RS10825, 1158484.3.1365_16.peg, U7M_RS17160, U7M_RS07315, U7M_RS07320, U7M_RS07310, U7M_RS16560, 1158484.3.1325_20.peg